One subsystem of MGYG000314960.gff (ParkinsonLab/ChickenGIT_modeling), a genome-scale metabolic model of an organism or community that the file does not name: 5 reactions and 1 gene.

1. alpha-D-Glucose 1-phosphate 1,6-phosphomutase, EC 5.4.2.2, 2.7.5.1
   Glucose-1-phosphate ⇌ D-glucose-6-phosphate  (cytosol)
   Genes: MGYG000314960_13_7391_6063

2. D-Ribose 1,5-phosphomutase, EC 5.4.2.2, 2.7.5.1
   Ribose 1-phosphate ⇌ ribose-5-phosphate  (cytosol)
   Genes: MGYG000314960_13_7391_6063

3. alpha-D-Hexose 1-phosphate 1,6-phosphomutase, EC 5.4.2.2, 2.7.5.1
   alpha-D-Hexose 1-phosphate ⇌ alpha-D-Hexose 6-phosphate  (cytosol)
   Genes: MGYG000314960_13_7391_6063

4. alpha-D-glucose 1,6-phosphomutase, EC 5.4.2.2, 2.7.5.1
   Glucose-1-phosphate ⇌ beta-D-Glucose 6-phosphate  (cytosol)
   Genes: MGYG000314960_13_7391_6063

5. D-Ribose 1,5-phosphomutase, EC 5.4.2.2, 2.7.5.1
   Ribose 1-phosphate ⇌ alpha-D-Ribose 5-phosphate  (cytosol)
   Genes: MGYG000314960_13_7391_6063

Subsystem: UDP-alpha-D-glucose biosynthesis I